Streptomycin biosynthesis in Lactobacillus plantarum ZJ316
Subsystem of Path2Models BMID000000142548, a genome-scale metabolic model of Lactobacillus plantarum ZJ316. It holds 4 reactions and 4 genes.
The model assigns no subsystems; reactions are grouped by the KEGG pathway of their KEGG reaction, so a group may be only a fragment of its pathway. Arrows are two-way because the pipeline did not curate directions.

1. ATP:D-glucose 6-phosphotransferase (MNXR2720_i), EC 2.7.1.1, 2.7.1.2
   H(+) + beta-D-glucose 6-phosphate(2-) + ADP <=> ATP + D-glucopyranose  (intracellular)
   Genes: zj316_1571
   KEGG R00299

2. 1D-myo-Inositol 3-phosphate phosphohydrolase (MNXR3546_i), EC 3.1.3.25
   H2O + 1D-myo-inositol 3-phosphate(2-) <=> myo-inositol + phosphate  (intracellular)
   Genes: zj316_2146
   KEGG R01187

3. dTDPglucose 4,6-hydro-lyase (MNXR5009_i), EC 4.2.1.46
   H2O + dTDP-4-dehydro-6-deoxy-alpha-D-glucose <=> dTDP-alpha-D-glucose  (intracellular)
   Genes: zj316_1217
   KEGG R06513

4. alpha-D-Glucose 1-phosphate 1,6-phosphomutase (MNXR53829_i), EC 5.4.2.2, 5.4.2.5
   beta-D-glucose 6-phosphate(2-) <=> alpha-D-glucose 1-phosphate(2-)  (intracellular)
   Genes: zj316_0825
   KEGG R08639

Genes: zj316_1571, zj316_2146, zj316_1217, zj316_0825